One subsystem of AGORA2 Acinetobacter baumannii ZWS1122, a genome-scale metabolic model of Acinetobacter baumannii ZWS1122, version 2.01: 24 reactions and 22 genes.

1. 4-amino-4-deoxychorismate synthase, EC 2.6.1.85
   chorismate + L-glutamine => 4-amino-4-deoxychorismate + L-glutamate  (cytosol)
   Genes: 1223564.3.2393_21.peg or 1223564.3.761_22.peg

2. 4-aminobenzoate synthase, EC 4.1.3.38
   4-amino-4-deoxychorismate => 4-Aminobenzoate + proton + Pyruvate  (cytosol)
   Genes: 1223564.3.2747.peg

3. dihydropteroate synthase, EC 2.5.1.15
   2-Amino-4-hydroxy-6-hydroxymethyl-7,8-dihydropteridine + 4-Aminobenzoate => Dihydropteroate + Water  (cytosol)
   Genes: B825_RS33440

4. dihydrofolate synthase, EC 6.3.2.12
   ATP + Dihydropteroate + L-glutamate => ADP + 7,8-Dihydrofolate + proton + hydrogenphosphate  (cytosol)
   Genes: 1223564.3.3054_11_19.peg

5. dihydrofolate reductase, EC 1.5.1.3
   7,8-Dihydrofolate + Nicotinamide adenine dinucleotide phosphate <=> Folate + Nicotinamide adenine dinucleotide phosphate - reduced  (cytosol)
   Genes: B825_RS22240

6. Dihydrofolate Reductase, EC 1.5.1.3
   7,8-Dihydrofolate + proton + Nicotinamide adenine dinucleotide phosphate - reduced <=> Nicotinamide adenine dinucleotide phosphate + 5,6,7,8-Tetrahydrofolate  (cytosol)
   Genes: 1223564.3.2090_12.peg or 1223564.3.593_12.peg

7. TetrahydrofolateL-glutamate gamma-ligase (ADP-forming), EC 6.3.2.17
   ATP + L-glutamate + 5,6,7,8-Tetrahydrofolate => ADP + proton + hydrogenphosphate + Tetrahydrofolyl-[Glu](2)  (cytosol)
   Genes: 1223564.3.3054_11_19.peg

8. dihydropteroate synthase, EC 2.5.1.15
   2-Amino-4-hydroxy-6-hydroxymethyl-7,8-dihydropteridine diphosphate + 4-Aminobenzoate => Dihydropteroate + Diphosphate  (cytosol)
   Genes: 1223564.3.1362.peg or 1223564.3.2866.peg

9. Folylpolyglutamate Synthetase (10Fthf), EC 6.3.2.17
   10-Formyltetrahydrofolate + ATP + 4 L-glutamate => 10-formyltetrahydrofolate-[Glu](5) + ADP + 3 Water + proton + hydrogenphosphate  (cytosol)
   Genes: B825_RS34375 and B825_RS34375

10. alkaline phosphatase (Dihydroneopterin), EC 3.1.3.1
   7,8-dihydroneopterin 3-triphosphate(4-) + 3 Water => Dihydroneopterin + 2 proton + 3 hydrogenphosphate  (cytosol)
   Genes: B825_RS22275

11. dihydroneopterin aldolase, EC 4.1.2.25
   Dihydroneopterin => 2-Amino-4-hydroxy-6-hydroxymethyl-7,8-dihydropteridine + glycolaldehyde  (cytosol)
   Genes: 1223564.3.2521_7.peg

12. 2-amino-4-hydroxy-6-hydroxymethyldihydropteridine diphosphokinase, EC 2.7.6.3
   2-Amino-4-hydroxy-6-hydroxymethyl-7,8-dihydropteridine + ATP => 2-Amino-4-hydroxy-6-hydroxymethyl-7,8-dihydropteridine diphosphate + AMP + proton  (cytosol)
   Genes: 1223564.3.2520.peg or 1223564.3.714.peg

13. Meso-diaminopimelate D-dehydrogenase, EC 1.4.1.16
   meso-2,6-Diaminoheptanedioate + Water + Nicotinamide adenine dinucleotide phosphate <=> proton + L-2-Amino-6-oxopimelate + Nicotinamide adenine dinucleotide phosphate - reduced + Ammonium  (cytosol)
   Genes: 1223564.3.2818.peg

14. Dihydroneopterin triphosphate pyrophosphatase, EC 3.6.1.-
   7,8-dihydroneopterin 3-triphosphate(4-) + Water => Dihydroneopterin monophosphate + proton + Diphosphate  (cytosol)

15. Dihydroneopterin monophosphate dephosphorylase, EC 3.6.1.-
   Dihydroneopterin monophosphate + Water => Dihydroneopterin + hydrogenphosphate  (cytosol)

16. 5-Formethyltetrahydrofolate Cyclo-Ligase, EC 6.3.3.2
   5-formyltetrahydrofolate(2-) + ATP => ADP + 5,10-Methenyltetrahydrofolate + hydrogenphosphate  (cytosol)
   Genes: B825_RS25350

17. Methenyltetrahydrofolate Cyclohydrolase, EC 3.5.4.9
   Water + 5,10-Methenyltetrahydrofolate <=> 10-Formyltetrahydrofolate + proton  (cytosol)
   Genes: B825_RS33405 and B825_RS33405

18. formyltetrahydrofolate deformylase, EC 3.5.1.10
   10-Formyltetrahydrofolate + Water => Formate + proton + 5,6,7,8-Tetrahydrofolate  (cytosol)
   Genes: B825_RS22210

19. Methylenetetrahydrofolate Dehydrogenase (NADP), EC 1.5.1.5
   5,10-Methylenetetrahydrofolate + Nicotinamide adenine dinucleotide phosphate <=> 5,10-Methenyltetrahydrofolate + Nicotinamide adenine dinucleotide phosphate - reduced  (cytosol)
   Genes: B825_RS33405 and B825_RS33405

20. methylenetetrahydrofolate reductase NADPH2, EC 1.5.1.20
   5-Methyltetrahydrofolate + Nicotinamide adenine dinucleotide phosphate <=> 2 proton + 5,10-Methylenetetrahydrofolate + Nicotinamide adenine dinucleotide phosphate - reduced  (cytosol)
   Genes: B825_RS31020 or B825_RS24450

21. GTP 7, 8-8, 9-Dihydrolase, EC 3.5.4.16
   GTP + Water => Formamidopyrimidine nucleoside triphosphate  (cytosol)
   Genes: B825_RS31160

22. Formamidopyrimidine Nucleoside Triphosphate 7, 8-8, 9-Dihydrolase, EC 3.5.4.16
   Formamidopyrimidine nucleoside triphosphate + Water => 2,5-Diaminopyrimidine nucleoside triphosphate + Formate + proton  (cytosol)
   Genes: B825_RS31160

23. GTP 7, 8-8, 9-Dihydrolase, EC 3.5.4.16
   2,5-Diaminopyrimidine nucleoside triphosphate => 2,5-Diamino-6-(5-triphosphoryl-3,4-trihydroxy-2-oxopentyl)- amino-4-oxopyrimidine  (cytosol)
   Genes: B825_RS31160

24. 2-Amino-4-Hydroxy-6- (Erythro-1, 2, 3-Trihydroxypropyl) Dihydropteridine Triphosphate 7, 8-8, 9-Dihydrolase, EC 3.5.4.16
   7,8-dihydroneopterin 3-triphosphate(4-) + Water => 2,5-Diamino-6-(5-triphosphoryl-3,4-trihydroxy-2-oxopentyl)- amino-4-oxopyrimidine  (cytosol)
   Genes: B825_RS31160

Subsystem: Folate metabolism